One subsystem of SGB_021 (petemeng/metagenomics-best-practices), a genome-scale metabolic model of an organism or community that the file does not name: 34 reactions and 9 genes.

1. 2-phospho-D-glycerate hydro-lyase (phosphoenolpyruvate-forming), EC 4.2.1.11
   2-Phospho-D-glycerate ⇌ H2O + Phosphoenolpyruvate  (cytosol)
   Genes: SGB_021__k141_34508_3
   KEGG R00658; MetaNetX MNXR97932

2. ATP:pyruvate 2-O-phosphotransferase, EC 2.7.1.40
   H+ + ADP + Phosphoenolpyruvate → Pyruvate + ATP  (cytosol)
   Genes: SGB_021__k141_25179_10
   KEGG R00200; MetaNetX MNXR103371

3. GTP:pyruvate 2-O-phosphotransferase, EC 2.7.1.40
   H+ + Phosphoenolpyruvate + GDP → Pyruvate + GTP  (cytosol)
   Genes: SGB_021__k141_25179_10
   KEGG R00430; MetaNetX MNXR100460

4. CTP:pyruvate 2-O-phosphotransferase, EC 2.7.1.40
   H+ + Phosphoenolpyruvate + CDP → Pyruvate + CTP  (cytosol)
   Genes: SGB_021__k141_25179_10
   KEGG R00572; MetaNetX MNXR103373

5. CTP:D-fructose-6-phosphate 1-phosphotransferase, EC 2.7.1.11
   CTP + D-fructose-6-phosphate → H+ + CDP + D-fructose-1,6-bisphosphate  (cytosol)
   KEGG R00767; MetaNetX MNXR106674

6. D-fructose-1,6-bisphosphate D-glyceraldehyde-3-phosphate-lyase (glycerone-phosphate-forming), EC 4.1.2.13
   D-fructose-1,6-bisphosphate ⇌ Glycerone-phosphate + Glyceraldehyde3-phosphate  (cytosol)
   Genes: SGB_021__k141_11252_5 or SGB_021__k141_18488_11
   KEGG R01068; MetaNetX MNXR99459

7. D-glyceraldehyde-3-phosphate aldose-ketose-isomerase, EC 5.3.1.1
   Glyceraldehyde3-phosphate ⇌ Glycerone-phosphate  (cytosol)
   Genes: SGB_021__k141_26572_1
   KEGG R01015; MetaNetX MNXR104918

8. Sedoheptulose 1,7-bisphosphate D-glyceraldehyde-3-phosphate-lyase, EC 4.1.2.13
   Sedoheptulose 1,7-bisphosphate ⇌ Glycerone-phosphate + D-Erythrose4-phosphate  (cytosol)
   Genes: SGB_021__k141_11252_5 or SGB_021__k141_18488_11
   KEGG R01829; MetaNetX MNXR99461

9. D-Fructose 1-phosphate D-glyceraldehyde-3-phosphate-lyase, EC 4.1.2.13
   D-fructose-1-phosphate ⇌ Glycerone-phosphate + D-Glyceraldehyde  (cytosol)
   Genes: SGB_021__k141_11252_5 or SGB_021__k141_18488_11
   KEGG R02568; MetaNetX MNXR99460

10. beta-D-fructose-1,6-bisphosphate D-glyceraldehyde-3-phosphate-lyase (glycerone-phosphate-forming), EC 4.1.2.13
   1,6-di-O-phosphonato-beta-D-fructofuranose ⇌ Glycerone-phosphate + Glyceraldehyde3-phosphate  (cytosol)
   Genes: SGB_021__k141_11252_5 or SGB_021__k141_18488_11

11. D-Glyceraldehyde-3-phosphate:NAD+ oxidoreductase(phosphorylating), EC 1.2.1.12
   Phosphate + NAD + Glyceraldehyde3-phosphate ⇌ H+ + NADH + 1,3-Bisphospho-D-glycerate  (cytosol)
   Genes: SGB_021__k141_33695_6
   KEGG R01061; MetaNetX MNXR100040

12. ATP:3-phospho-D-glycerate 1-phosphotransferase, EC 2.7.2.3
   ATP + 3-Phosphoglycerate ⇌ ADP + 1,3-Bisphospho-D-glycerate  (cytosol)
   Genes: SGB_021__k141_31727_28
   KEGG R01512; MetaNetX MNXR102538

13. CTP:Sedoheptulose 7-phosphate 1-phosphotransferase, EC 2.7.1.11
   CTP + Sedoheptulose7-phosphate → H+ + CDP + Sedoheptulose 1,7-bisphosphate  (cytosol)

14. CTP:D-Tagatose 6-phosphate 1-phosphotransferase, EC 2.7.1.11
   CTP + D-Tagatose 6-phosphate → H+ + CDP + D-Tagatose 1,6-biphosphate  (cytosol)
   KEGG R03237; MetaNetX MNXR108039

15. CTP:D-fructose-6-phosphate 1-phosphotransferase, EC 2.7.1.11
   CTP + 6-O-phosphonato-beta-D-fructofuranose → H+ + CDP + 1,6-di-O-phosphonato-beta-D-fructofuranose  (cytosol)

16. UTP:pyruvate 2-O-phosphotransferase, EC 2.7.1.40
   H+ + UDP + Phosphoenolpyruvate → Pyruvate + UTP  (cytosol)
   Genes: SGB_021__k141_25179_10
   KEGG R00659; MetaNetX MNXR103372

17. UTP:D-fructose-6-phosphate 1-phosphotransferase, EC 2.7.1.11
   UTP + D-fructose-6-phosphate → H+ + UDP + D-fructose-1,6-bisphosphate  (cytosol)
   KEGG R00769; MetaNetX MNXR106676

18. UTP:Sedoheptulose 7-phosphate 1-phosphotransferase, EC 2.7.1.11
   UTP + Sedoheptulose7-phosphate → H+ + UDP + Sedoheptulose 1,7-bisphosphate  (cytosol)

19. UTP:D-Tagatose 6-phosphate 1-phosphotransferase, EC 2.7.1.11
   UTP + D-Tagatose 6-phosphate → H+ + UDP + D-Tagatose 1,6-biphosphate  (cytosol)
   KEGG R03238; MetaNetX MNXR108040

20. UTP:D-fructose-6-phosphate 1-phosphotransferase, EC 2.7.1.11
   UTP + 6-O-phosphonato-beta-D-fructofuranose → H+ + UDP + 1,6-di-O-phosphonato-beta-D-fructofuranose  (cytosol)

21. ITP:pyruvate 2-O-phosphotransferase, EC 2.7.1.40
   H+ + Phosphoenolpyruvate + IDP → Pyruvate + ITP  (cytosol)
   Genes: SGB_021__k141_25179_10
   KEGG R00724; MetaNetX MNXR103374

22. ITP:D-fructose-6-phosphate 1-phosphotransferase, EC 2.7.1.11
   ITP + D-fructose-6-phosphate → H+ + IDP + D-fructose-1,6-bisphosphate  (cytosol)
   KEGG R00770; MetaNetX MNXR106677

23. ITP:Sedoheptulose 7-phosphate 1-phosphotransferase, EC 2.7.1.11
   ITP + Sedoheptulose7-phosphate → H+ + IDP + Sedoheptulose 1,7-bisphosphate  (cytosol)

24. ITP:D-Tagatose 6-phosphate 1-phosphotransferase, EC 2.7.1.11
   ITP + D-Tagatose 6-phosphate → H+ + IDP + D-Tagatose 1,6-biphosphate  (cytosol)
   KEGG R03239; MetaNetX MNXR108041

25. ITP:D-fructose-6-phosphate 1-phosphotransferase, EC 2.7.1.11
   ITP + 6-O-phosphonato-beta-D-fructofuranose → H+ + IDP + 1,6-di-O-phosphonato-beta-D-fructofuranose  (cytosol)

26. dATP:pyruvate 2-O-phosphotransferase, EC 2.7.1.40
   H+ + Phosphoenolpyruvate + dADP → Pyruvate + dATP  (cytosol)
   Genes: SGB_021__k141_25179_10
   KEGG R01138; MetaNetX MNXR97145

27. dGTP:pyruvate 2-O-phosphotransferase, EC 2.7.1.40
   H+ + Phosphoenolpyruvate + dGDP → Pyruvate + dGTP  (cytosol)
   Genes: SGB_021__k141_25179_10
   KEGG R01858; MetaNetX MNXR95613

28. NTP:pyruvate O2-phosphotransferase, EC 2.7.1.40
   H+ + Phosphoenolpyruvate + NDP → Pyruvate + NTP  (cytosol)
   Genes: SGB_021__k141_25179_10
   KEGG R02320; MetaNetX MNXR107441

29. ATP:D-fructose-6-phosphate 1-phosphotransferase, EC 2.7.1.11
   ATP + D-fructose-6-phosphate → H+ + ADP + D-fructose-1,6-bisphosphate  (cytosol)
   KEGG R00756; MetaNetX MNXR106666

30. 2-Phospho-D-glycerate 2,3-phosphomutase, EC 5.4.2.12
   2-Phospho-D-glycerate ⇌ 3-Phosphoglycerate  (cytosol)
   Genes: SGB_021__k141_27389_5 or SGB_021__k141_37908_4
   KEGG R01518; MetaNetX MNXR102547

31. ATP:Sedoheptulose 7-phosphate 1-phosphotransferase, EC 2.7.1.11
   ATP + Sedoheptulose7-phosphate → H+ + ADP + Sedoheptulose 1,7-bisphosphate  (cytosol)
   KEGG R01843; MetaNetX MNXR102510

32. ATP:D-tagatose-6-phosphate 1-phosphotransferase, EC 2.7.1.11
   ATP + D-Tagatose 6-phosphate → H+ + ADP + D-Tagatose 1,6-biphosphate  (cytosol)
   KEGG R03236; MetaNetX MNXR102509

33. 3-Phospho-D-erythronate hydro-lyase, EC 4.2.1.11
   3-Phospho-D-erythronate ⇌ H2O + Phosphoenol-4-deoxy-3-tetrulosonate  (cytosol)
   Genes: SGB_021__k141_34508_3
   KEGG R04206; MetaNetX MNXR108733

34. ATP:D-fructose-6-phosphate 1-phosphotransferase, EC 2.7.1.11
   ATP + 6-O-phosphonato-beta-D-fructofuranose → H+ + ADP + 1,6-di-O-phosphonato-beta-D-fructofuranose  (cytosol)

Subsystem: glycolysis II (from fructose 6-phosphate)